A KEGG organism pathway
Organism: Paraburkholderia phytofirmans PsJN (Prokaryotes > Bacteria > Betaproteobacteria > Paraburkholderia)
The steps and any description are KEGG's general ones. This genome's genes are matched to them by orthology.
Only part of this genome's gene assignments is listed here.

Reactions
* Nitrite => Ammonia. Ammonia + 3 NAD+ + 2 H2O <=> Nitrite + 3 NADH + 3 H+ (R00787, EC 1.7.1.15). Catalysed by nitrite reductase (NADH) large subunit: Bphyt_1983; nitrite reductase (NADH) small subunit: Bphyt_1984.

Name of this pathway: Nitrogen cycle - Paraburkholderia phytofirmans PsJN
KEGG pathway bpy01310
Class: Pathway map
